De Novo Triacylglycerol Biosynthesis TG(20:1(11Z)/22:2(13Z,16Z)/20:4(5Z,8Z,11Z,14Z)) (SMP0155497)

Organism: Bos taurus
Category: Metabolite Pathway / Metabolic
Propagated by homology from SMP0022856

Description
A triglyceride (TG, triacylglycerol, TAG, or triacylglyceride) is an ester derived from glycerol and three fatty acids. Triglycerides are the main constituents of body fat in humans and other animals, as well as vegetable fat. They are also present in the blood to enable the bidirectional transference of adipose fat and blood glucose from the liver, and are a major component of human skin oils. (Wikipedia) De novo biosynthesis of triglycerides is also known as the phosphatidic acid pathway, and it is mainly associated with the liver and adipose tissue. All membrane-localized enzymes are coloured dark green in the image. First, dihydroxyacetone phosphate (or glycerone phosphate) from glycolysis is used by the cytosolic enzyme glycerol-3-phosphate dehydrogenase [NAD(+)] to synthesize sn-glycerol 3-phosphate. Second, the mitochondrial outer membrane enzyme glycerol-3-phosphate acyltransferase esterifies an acyl-group to the sn-1 position of sn-glycerol 3-phosphate to form 1-acyl-sn-glycerol 3-phosphate (lysophosphatidic acid or LPA). The next three steps are localized to the endoplasmic reticulum membrane. The enzyme 1-acyl-sn-glycerol-3-phosphate acyltransferase converts LPA into phosphatidic acid (1,2-diacyl-sn-glycerol 3-phosphate) by esterifying an acyl-group to the sn-2 position of the glycerol backbone. Next, magnesium-dependent phosphatidate phosphatase catalyzes the conversion of phosphatidic acid into diacylglycerol. Last, the enzyme diacylglycerol O-acyltransferase synthesizes triacylglycerol from diacylglycerol and a fatty acyl-CoA.

Reactions among these elements
1. Dihydroxyacetone phosphate + NADH => Glycerol 3-phosphate + NAD; catalysed by Glycerol-3-phosphate dehydrogenase [NAD(+)], cytoplasmic (GPD1)
2. Gondoyl-CoA + Glycerol 3-phosphate => Coenzyme A + LysoPA(20:1(11Z)/0:0); catalysed by Glycerol-3-phosphate acyltransferase (GNPAT)
3. LysoPA(20:1(11Z)/0:0) + Docosadienoyl-CoA => Coenzyme A + PA(20:1(11Z)/22:2(13Z,16Z)); catalysed by 1-Acyl-sn-glycerol-3-phosphate acyltransferase (AGPAT1)
4. PA(20:1(11Z)/22:2(13Z,16Z)) + Water => DG(20:1(11Z)/22:2(13Z,16Z)/0:0) + Phosphate; catalysed by Phosphatidate phosphatase
5. DG(20:1(11Z)/22:2(13Z,16Z)/0:0) + Arachidonyl-CoA => TG(20:1(11Z)/22:2(13Z,16Z)/20:4(5Z,8Z,11Z,14Z)) + Coenzyme A; catalysed by Diacylglycerol O-acyltransferase

Proteins
Glycerol-3-phosphate dehydrogenase [NAD(+)], cytoplasmic (GPD1, Q5EA88)

Metabolites
Arachidonyl-CoA; Coenzyme A; DG(20:1(11Z)/22:2(13Z,16Z)/0:0); Dihydroxyacetone phosphate; Docosadienoyl-CoA; Glycerol 3-phosphate; Gondoyl-CoA; Hydrogen Ion; LysoPA(20:1(11Z)/0:0); NAD; NADH; PA(20:1(11Z)/22:2(13Z,16Z)); Phosphate; TG(20:1(11Z)/22:2(13Z,16Z)/20:4(5Z,8Z,11Z,14Z)); Water

References
PMID 16305752, PMID 16276094, PMID 11860120, PMID 19393038, PMID 11827942, PMID 12077321